Ether lipid metabolism in Homo sapiens
Subsystem of blankName (QuantitativeBiology/ai-hackathon-humangem), a genome-scale metabolic model of Homo sapiens. It holds 16 reactions and 43 genes.

reaction | equation | compartment | EC | gene rule | PMID
MAR00703 | 2 H+ + 2 NADPH + palmitoyl-CoA → CoA + hexadecanol + 2 NADP+ | peroxisome | 1.2.1.2 | FAR2 or FAR1 | 15220348
MAR00706 | 1-palmitoyl-dihydroxyacetone-phosphate + hexadecanol → GO3P + H+ + palmitate | peroxisome | 2.3.1.42 | GNPAT | 10215861, 10692424, 10415121
MAR00705 | DHAP + palmitoyl-CoA → 1-palmitoyl-dihydroxyacetone-phosphate + CoA | peroxisome | 2.3.1.42 | GNPAT | 10215861, 9536089, 11237722, 8186247
MAR00708 | GO3P + H+ + NADPH → 1-hexadecylglycerol-3-phosphate + NADP+ | cytosol | 2.3.1.42 | GNPAT | 2335525
MAR07598: 1-Alkyl-2-acyl-sn-glycero-3-phosphate phosphohydrolase | 2-acyl-1-alkyl-sn-glycero-3-phosphate + H2O → 1-alkyl-2-acylglycerol + Pi | cytosol | 3.1.3.4 | PLPP1 or LPIN2 or PLPPR2 or PLPPR4 or PLPPR3 or LPIN3 or LPIN1 or PLPP2 or PLPP5 or PLPP3 or PLPP4 | -
MAR07600 | 1-alkyl-2-acylglycerol + CDP-choline → 1-radyl-2-acyl-sn-glycero-3-phosphocholine + CMP + H+ | cytosol | 2.7.8.2 | CHPT1 or CEPT1 | -
MAR07615: plasmanylcholine 2-acylhydrolase | 1-radyl-2-acyl-sn-glycero-3-phosphocholine + H2O → 1-organyl-2-lyso-sn-glycero-3-phosphocholine + H+ + fatty acid pool | cytosol | 3.1.1.4 | PLA2G10 or PLA2G3 or PLA2G4C or PLA2G4A or PLA2G2D or PLA2G12A or PLA2G5 or PLA2G2F or PLA2G4D or PLB1 or PLA2G4F or PLA2G1B or PLAAT3 or PLA2G6 or PLA2G4E or PLA2G2A or PLA2G2E or PLA2G4B | -
MAR07614: Acyl-CoA:1-alkyl-sn-glycero-3-phosphocholine O-acyltransferase | 1-organyl-2-lyso-sn-glycero-3-phosphocholine + acyl-CoA pool → 1-radyl-2-acyl-sn-glycero-3-phosphocholine + CoA | cytosol | 2.3.1.23 | LPCAT2 or LPCAT3 or LPCAT1 or LPCAT4 | -
MAR07604 | 1-alkenyl-2-acylglycerol + CDP-ethanolamine ⇌ CMP + H+ + O-1-alk-1-enyl-2-acyl-sn-glycero-3-phosphoethanolamine | cytosol | 2.7.8.1 | CEPT1 or SELENOI | -
MAR07603: plasmenylethanolamine 2-acylhydrolase | H2O + O-1-alk-1-enyl-2-acyl-sn-glycero-3-phosphoethanolamine → 1-(1-alkenyl)-sn-glycero-3-phosphoethanolamine + H+ + fatty acid pool | cytosol | 3.1.1.4 | PLA2G10 or PLA2G3 or PLA2G4C or PLA2G4A or PLA2G2D or PLA2G12A or PLA2G5 or PLA2G2F or PLA2G4D or PLB1 or PLA2G4F or PLA2G1B or PLAAT3 or PLA2G6 or PLA2G4E or PLA2G2A or PLA2G2E or PLA2G4B | -
MAR07602: Acyl-CoA:1-alkenylglycerophosphoethanolamine O-acyltransferase | 1-(1-alkenyl)-sn-glycero-3-phosphoethanolamine + acyl-CoA pool → CoA + O-1-alk-1-enyl-2-acyl-sn-glycero-3-phosphoethanolamine | cytosol | 2.3.1.23 | LPCAT2 or LPCAT3 or LPCAT1 or LPCAT4 | -
MAR07605 | H2O + O-1-alk-1-enyl-2-acyl-sn-glycero-3-phosphoethanolamine → 2-acyl-1-(1-alkenyl)-sn-glycero-3-phosphate + ethanolamine + H+ | cytosol | 3.1.4.4 | PLD1 or PLD2 | -
MAR07606: Lysoplasmalogen ethanolamine phosphohydrolase | 1-(1-alkenyl)-sn-glycero-3-phosphoethanolamine + H2O → 1-(1-alkenyl)-sn-glycerol + ethanolamine-phosphate + H+ | cytosol | 3.1.4.38 | ENPP6 | -
MAR07607: 1-(1-Alkenyl)-sn-glycero-3-phosphoethanolamine ethanolaminehydrolase | 1-(1-alkenyl)-sn-glycero-3-phosphoethanolamine + H+ + H2O → 1-(1-alkenyl)-sn-glycero-3-phosphate + ethanolamine | cytosol | 3.1.4.39 | ENPP2 | -
MAR07610: CDP-choline:1-alkyl-2-acetylglycerol cholinephosphotransferase | 1-alkyl-2-acetyl-sn-glycerol + CDP-choline ⇌ 2-acetyl-1-alkyl-sn-glycero-3-phosphocholine + CMP + H+ | cytosol | 2.7.8.2 | CHPT1 or CEPT1 | -
MAR10061: fatty acyl-CoA reduction | 2 H+ + 2 NADPH + acyl-CoA pool → CoA + 2 NADP+ + Hydroxy Alkyl Chain | peroxisome | - | FAR2 or FAR1 | -

Genes: FAR2, FAR1, GNPAT, PLPP1, LPIN2, PLPPR2, PLPPR4, PLPPR3, LPIN3, LPIN1, PLPP2, PLPP5, PLPP3, PLPP4, CHPT1, CEPT1, LPCAT2, LPCAT3, LPCAT1, LPCAT4, PLA2G10, PLA2G3, PLA2G4C, PLA2G4A, PLA2G2D, PLA2G12A, PLA2G5, PLA2G2F, PLA2G4D, PLB1, PLA2G4F, PLA2G1B, PLAAT3, PLA2G6, PLA2G4E, PLA2G2A, PLA2G2E, PLA2G4B, SELENOI, PLD1, PLD2, ENPP6, ENPP2